One subsystem of AGORA2 Turicibacter sp H121, a genome-scale metabolic model of Turicibacter sp H121, version 2.01: 145 reactions and 19 genes.

- 14-methyl-hexa-decanoyl-ACP + Coenzyme A ⇌ acyl carrier protein + fa12coa,Anteiso-C17:0 CoA Anteisoheptadecanoyl-CoA in the cytosol. 14-methyl-hexa-decanoyl-ACP[acyl-carrier-protein] transferase (EC 2.3.1.180), encoded by AT726_RS07360.
- 2-methylbutanoyl-CoA(4-) + acyl carrier protein ⇌ 2-methylbutanoyl-ACP,2-methylbutyryl-ACP + Coenzyme A in the cytosol. 2-methylbutanoyl-CoA[acyl-carrier-protein] transferase (EC 2.3.1.180), encoded by AT726_RS07360.
- 12-methyl-tetra-decanoyl-ACP + Coenzyme A ⇌ acyl carrier protein + fa4coa,Anteiso-C15:0 CoA Anteisopentadecanoyl-CoA in the cytosol. 12-methyl-tetra-decanoyl-ACP[acyl-carrier-protein] transferase (EC 2.3.1.180), encoded by AT726_RS07360.
- acyl carrier protein + isobutyryl-CoA(4-) ⇌ 2-methylpropionyl-ACP,isobutyryl-ACP + Coenzyme A in the cytosol. 2-methylpropionyl-CoA[acyl-carrier-protein] transferase (EC 2.3.1.180), encoded by AT726_RS07360.
- 14-methyl-pentadecanoyl-ACP + Coenzyme A ⇌ acyl carrier protein + fa6coa,Iso-C16:0 CoA Isohexadecanoyl-CoA in the cytosol. 14-methyl-pentadecanoyl-ACP[acyl-carrier-protein] transferase (EC 2.3.1.180), encoded by AT726_RS07360.
- 15-methyl-hexa-decanoyl-ACP + Coenzyme A ⇌ acyl carrier protein + fa11coa, Iso-C17:0 CoA Isoheptadecanoyl-CoA in the cytosol. 15-methyl-hexa-decanoyl-ACP[acyl-carrier-protein] transferase (EC 2.3.1.180), encoded by AT726_RS07360.
- 13-methyl-tetra-decanoyl-ACP + Coenzyme A ⇌ acyl carrier protein + fa3coa,Iso-C15:0 CoA Isopentadecanoyl-CoA in the cytosol. 13-methyl-tetra-decanoyl-ACP[acyl-carrier-protein] transferase (EC 2.3.1.180), encoded by AT726_RS07360.
- 12-methyl-tridecanoyl-ACP + Coenzyme A ⇌ acyl carrier protein + fa1coa,Iso-C14:0 CoA Isotetradecanoyl-CoA in the cytosol. 12-methyl-tridecanoyl-ACP[acyl-carrier-protein] transferase (EC 2.3.1.180), encoded by AT726_RS07360.
- acyl carrier protein + Isovaleryl-CoA ⇌ 3-methylbutanoyl-ACP,isovaleryl-ACP + Coenzyme A in the cytosol. 3-methylbutanoyl-CoA[acyl-carrier-protein] transferase (EC 2.3.1.180), encoded by AT726_RS07360.
- Coenzyme A + Palmitoyl-ACP (n-C16:0ACP) ⇌ acyl carrier protein + Palmitoyl-CoA (n-C16:0CoA) in the cytosol. hexadecanoyl-ACP[acyl-carrier-protein] transferase (EC 2.3.1.180), encoded by AT726_RS07360.
- Coenzyme A + Octadecanoyl-ACP (n-C18:0ACP) ⇌ acyl carrier protein + Stearoyl-CoA (n-C18:0CoA) in the cytosol. stearyl-ACP[acyl-carrier-protein] transferase (EC 2.3.1.180), encoded by AT726_RS07360.
- Coenzyme A + Myristoyl-ACP (n-C14:0ACP) ⇌ acyl carrier protein + Tetradecanoyl-CoA (n-C14:0CoA) in the cytosol. tetradecanoyl-ACP[acyl-carrier-protein] transferase (EC 2.3.1.180), encoded by AT726_RS07360.
- 1-tetradecanoyl-sn-glycerol 3-phosphate + Tetradecanoyl-CoA (n-C14:0CoA) → Coenzyme A + 1,2-ditetradecanoyl-sn-glycerol 3-phosphate in the cytosol. myristoyl-1-acylglycerol-3-phosphate O-acyltransferase (EC 2.3.1.51), encoded by AT726_RS01770.
- 1-octadecanoyl-sn-glycerol 3-phosphate + Stearoyl-CoA (n-C18:0CoA) → Coenzyme A + 1,2-dioctadecanoyl-sn-glycerol 3-phosphate in the cytosol. stearoyl-1-acylglycerol-3-phosphate O-acyltransferase (EC 2.3.1.51), encoded by AT726_RS01770.
- CTP + proton + 1,2-dioctadecanoyl-sn-glycerol 3-phosphate → CDP-1,2-dioctadecanoylglycerol + Diphosphate in the cytosol. CDP-diacylglycerol synthetase (n-C18:0) (EC 2.7.7.41), no gene assigned.
- CDP-1,2-dioctadecanoylglycerol + Glycerol 3-phosphate → CMP + proton + Phosphatidylglycerophosphate (dioctadecanoyl, n-C18:0) in the cytosol. Phosphatidylglycerol synthase (n-C18:0) (EC 2.7.8.5), encoded by AT726_RS09660.
- Water + Phosphatidylglycerophosphate (dioctadecanoyl, n-C18:0) → Phosphatidylglycerol (dioctadecanoyl, n-C18:0) + hydrogenphosphate in the cytosol. phosphatidylglycerol phosphate phosphatase (n-C18:0) (EC 3.1.3.27), no gene assigned.
- 2 Phosphatidylglycerol (dioctadecanoyl, n-C18:0) ⇌ cardiolipin (tetraoctadecanoyl, n-C18:0) + Glycerol in the cytosol. stearoyl-cardiolipin synthase (EC 2.7.8.-), encoded by AT726_RS11930 or AT726_RS03695 or AT726_RS04510 or AT726_RS12000.
- 2 Phosphatidylglycerol (ditetradecanoyl, n-C14:0) ⇌ cardiolipin (tetratetradecanoyl, n-C14:0) + Glycerol in the cytosol. myristoyl-cardiolipin synthase (EC 2.7.8.-), encoded by AT726_RS03695 or AT726_RS11930 or AT726_RS04510 or AT726_RS12000.
- 2 Phosphatidylglycerol (dihexadecanoyl, n-C16:0) ⇌ cardiolipin (tetrahexadecanoyl, n-C16:0) + Glycerol in the cytosol. palmitoyl-cardiolipin synthase (EC 2.7.8.-), encoded by AT726_RS04510 or AT726_RS11930 or AT726_RS03695 or AT726_RS12000.
- 2 Phosphatidylglycerol (12-methyl-tetradecanoyl, anteiso-C15) ⇌ cardiolipin (12-methyl-tetradecanoyl, anteiso-C15) + Glycerol in the cytosol. anteisopentadecanoyl-cardiolipin synthase (EC 2.7.8.-), encoded by AT726_RS12000 or AT726_RS04510 or AT726_RS11930 or AT726_RS03695.
- 2 Phosphatidylglycerol (14-methyl-hexadecanoyl, anteiso-C17) ⇌ cardiolipin (14-methyl-hexadecanoyl, anteiso-C17) + Glycerol in the cytosol. anteisoheptadecanoyl-cardiolipin synthase (EC 2.7.8.-), encoded by AT726_RS04510 or AT726_RS03695 or AT726_RS11930 or AT726_RS12000.
- 2 Phosphatidylglycerol (12-methyltridecanoyl, iso-C14) ⇌ cardiolipin (12-methyl-tridecanoyl, iso-C14) + Glycerol in the cytosol. isotetradecanoyl-cardiolipin synthase (EC 2.7.8.-), encoded by AT726_RS12000 or AT726_RS03695 or AT726_RS11930 or AT726_RS04510.
- 2 Phosphatidylglycerol (13-methyltetradecanoyl, iso-C15) ⇌ cardiolipin (13-methyl-tetradecanoyl, iso-C15) + Glycerol in the cytosol. isopentadecanoyl-cardiolipin synthase (EC 2.7.8.-), encoded by AT726_RS04510 or AT726_RS03695 or AT726_RS11930 or AT726_RS12000.
- 2 Phosphatidylglycerol (14-methylpentadecanoyl, iso-C16) ⇌ cardiolipin (14-methyl-pentadecanoyl, iso-C16) + Glycerol in the cytosol. isohexadecanoyl-cardiolipin synthase (EC 2.7.8.-), encoded by AT726_RS04510 or AT726_RS11930 or AT726_RS03695 or AT726_RS12000.
- 2 Phosphatidylglycerol (15-methyl-hexadecanoyl, iso-C17) ⇌ cardiolipin (15-methyl-hexadecanoyl, iso-C17) + Glycerol in the cytosol. isoheptadecanoyl-cardiolipin synthase (EC 2.7.8.-), encoded by AT726_RS04510 or AT726_RS03695 or AT726_RS11930 or AT726_RS12000.
- ATP + Glycerol → ADP + Glycerol 3-phosphate + proton in the cytosol. Glycerol Kinase (EC 2.7.1.30), encoded by AT726_RS09090.
- Dodecanoyl-ACP (n-C12:0ACP) + Glycerol 3-phosphate → 1-acyl-sn-glycerol 3-phosphate(2-) + acyl carrier protein in the cytosol. glycerol-3-phosphate acyltransferase (C12:0) (EC 2.3.1.15), encoded by AT726_RS09755 and AT726_RS01410.
- 1-acyl-sn-glycerol 3-phosphate(2-) + Dodecanoyl-ACP (n-C12:0ACP) → acyl carrier protein + 1,2-didodecanoyl-sn-glycerol 3-phosphate in the cytosol. 1-tetradecanoyl-sn-glycerol 3-phosphate O-acyltransferase (n-C12:0) (EC 2.3.1.51), encoded by AT726_RS01770.
- 1-acyl-sn-glycerol 3-phosphate(2-) + Water → laurate + Glycerol 3-phosphate + proton in the cytosol. Lysophospholipase L1 (2-acylglycerophosphotidate, n-C12:0) (EC 3.1.1.5), encoded by AT726_RS00835.
- Glycerol 3-phosphate + Myristoyl-ACP (n-C14:0ACP) → 1-tetradecanoyl-sn-glycerol 3-phosphate + acyl carrier protein in the cytosol. glycerol-3-phosphate acyltransferase (C14:0) (EC 2.3.1.15), encoded by AT726_RS09755 and AT726_RS01410.
- 1-tetradecanoyl-sn-glycerol 3-phosphate + Myristoyl-ACP (n-C14:0ACP) → acyl carrier protein + 1,2-ditetradecanoyl-sn-glycerol 3-phosphate in the cytosol. 1-tetradecanoyl-sn-glycerol 3-phosphate O-acyltransferase (n-C14:0) (EC 2.3.1.51), encoded by AT726_RS01770.
- 1-tetradecanoyl-sn-glycerol 3-phosphate + Water → Glycerol 3-phosphate + proton + tetradecanoate (n-C14:0) in the cytosol. Lysophospholipase L1 (2-acylglycerophosphotidate, n-C14:0) (EC 3.1.1.5), encoded by AT726_RS00835.
- Glycerol 3-phosphate + cis-tetradec-7-enoyl-[acyl-carrier protein] (n-C14:1) → 1-tetradec-7-enoyl-sn-glycerol 3-phosphate + acyl carrier protein in the cytosol. glycerol-3-phosphate acyltransferase (C14:1) (EC 2.3.1.15), encoded by AT726_RS01410 and AT726_RS09755.
- 1-tetradec-7-enoyl-sn-glycerol 3-phosphate + cis-tetradec-7-enoyl-[acyl-carrier protein] (n-C14:1) → acyl carrier protein + 1,2-ditetradec-7-enoyl-sn-glycerol 3-phosphate in the cytosol. 1-tetradec-7-enoyl-sn-glycerol 3-phosphate O-acyltransferase (n-C14:1) (EC 2.3.1.51), encoded by AT726_RS01770.
- 1-tetradec-7-enoyl-sn-glycerol 3-phosphate + Water → Glycerol 3-phosphate + proton + tetradecenoate (n-C14:1) in the cytosol. Lysophospholipase L1 (2-acylglycerophosphotidate, n-C14:1) (EC 3.1.1.5), encoded by AT726_RS00835.
- Glycerol 3-phosphate + Palmitoyl-ACP (n-C16:0ACP) → 1-hexadecanoyl-sn-glycerol 3-phosphate + acyl carrier protein in the cytosol. glycerol-3-phosphate acyltransferase (C16:0) (EC 2.3.1.15), encoded by AT726_RS09755 and AT726_RS01410.
- 1-hexadecanoyl-sn-glycerol 3-phosphate + Palmitoyl-CoA (n-C16:0CoA) → Coenzyme A + 1,2-dihexadecanoyl-sn-glycerol 3-phosphate in the cytosol. palmitoyl-1-acylglycerol-3-phosphate O-acyltransferase (EC 2.3.1.51), encoded by AT726_RS01770.
- 1-hexadecanoyl-sn-glycerol 3-phosphate + Palmitoyl-ACP (n-C16:0ACP) → acyl carrier protein + 1,2-dihexadecanoyl-sn-glycerol 3-phosphate in the cytosol. 1-hexadecanoyl-sn-glycerol 3-phosphate O-acyltransferase (n-C16:0) (EC 2.3.1.51), encoded by AT726_RS01770.
- 1-hexadecanoyl-sn-glycerol 3-phosphate + Water → Glycerol 3-phosphate + proton + Hexadecanoate (n-C16:0) in the cytosol. Lysophospholipase L1 (2-acylglycerophosphotidate, n-C16:0) (EC 3.1.1.5), encoded by AT726_RS00835.
- Glycerol 3-phosphate + cis-hexadec-9-enoyl-[acyl-carrier protein] (n-C16:1) → 1-hexadec-9-enoyl-sn-glycerol 3-phosphate + acyl carrier protein in the cytosol. glycerol-3-phosphate acyltransferase (C16:1) (EC 2.3.1.15), encoded by AT726_RS09755 and AT726_RS01410.
- 1-hexadec-9-enoyl-sn-glycerol 3-phosphate + cis-hexadec-9-enoyl-[acyl-carrier protein] (n-C16:1) → acyl carrier protein + 1,2-dihexadec-9-enoyl-sn-glycerol 3-phosphate in the cytosol. 1-hexadec-7-enoyl-sn-glycerol 3-phosphate O-acyltransferase (n-C16:1) (EC 2.3.1.51), encoded by AT726_RS01770.
- 1-hexadec-9-enoyl-sn-glycerol 3-phosphate + Water → Glycerol 3-phosphate + proton + Hexadecenoate (n-C16:1) in the cytosol. Lysophospholipase L1 (2-acylglycerophosphotidate, n-C16:1) (EC 3.1.1.5), encoded by AT726_RS00835.
- Glycerol 3-phosphate + Octadecanoyl-ACP (n-C18:0ACP) → 1-octadecanoyl-sn-glycerol 3-phosphate + acyl carrier protein in the cytosol. glycerol-3-phosphate acyltransferase (C18:0) (EC 2.3.1.15), encoded by AT726_RS09755 and AT726_RS01410.
- 1-octadecanoyl-sn-glycerol 3-phosphate + Octadecanoyl-ACP (n-C18:0ACP) → acyl carrier protein + 1,2-dioctadecanoyl-sn-glycerol 3-phosphate in the cytosol. 1-octadecanoyl-sn-glycerol 3-phosphate O-acyltransferase (n-C18:0) (EC 2.3.1.51), encoded by AT726_RS01770.
- 1-octadecanoyl-sn-glycerol 3-phosphate + Water → Glycerol 3-phosphate + proton + octadecanoate (n-C18:0) in the cytosol. Lysophospholipase L1 (2-acylglycerophosphotidate, n-C18:0) (EC 3.1.1.5), encoded by AT726_RS00835.
- Glycerol 3-phosphate + cis-octadec-11-enoyl-[acyl-carrier protein] (n-C18:1) → 1-octadec-11-enoyl-sn-glycerol 3-phosphate + acyl carrier protein in the cytosol. glycerol-3-phosphate acyltransferase (C18:1) (EC 2.3.1.15), encoded by AT726_RS09755 and AT726_RS01410.
- 1-octadec-11-enoyl-sn-glycerol 3-phosphate + cis-octadec-11-enoyl-[acyl-carrier protein] (n-C18:1) → acyl carrier protein + 1,2-dioctadec-11-enoyl-sn-glycerol 3-phosphate in the cytosol. 1-octadec-7-enoyl-sn-glycerol 3-phosphate O-acyltransferase (n-C18:1) (EC 2.3.1.51), encoded by AT726_RS01770.
- 1-octadec-11-enoyl-sn-glycerol 3-phosphate + Water → Glycerol 3-phosphate + proton + octadecenoate (n-C18:1) in the cytosol. Lysophospholipase L1 (2-acylglycerophosphotidate, n-C18:1) (EC 3.1.1.5), encoded by AT726_RS00835.
- fa4coa,Anteiso-C15:0 CoA Anteisopentadecanoyl-CoA + Glycerol 3-phosphate + proton → 1-anteisopentadecanoyl-sn-glycerol 3-phosphate (12-methyl-tetradecanoyl, anteiso-C15) + Coenzyme A in the cytosol. anteisopentadecanoyl-glycerol-3-phosphate O-acyltransferase (EC 2.3.1.15), encoded by AT726_RS01410 and AT726_RS09755.
- 1-anteisopentadecanoyl-sn-glycerol 3-phosphate (12-methyl-tetradecanoyl, anteiso-C15) + fa4coa,Anteiso-C15:0 CoA Anteisopentadecanoyl-CoA → Coenzyme A + proton + 1,2-dianteisopentadecanoyl-sn-glycerol 3-phosphate (12-methyl-tetradecanoyl, anteiso-C15) in the cytosol. anteisopentadecanoyl-1-acylglycerol-3-phosphate O-acyltransferase (EC 2.3.1.51), encoded by AT726_RS01770.
- fa12coa,Anteiso-C17:0 CoA Anteisoheptadecanoyl-CoA + Glycerol 3-phosphate → 1-anteisoheptadecanoyl-sn-glycerol 3-phosphate (14-methyl-hexadecanoyl, anteiso-C17) + Coenzyme A in the cytosol. anteisoheptadecanoyl-glycerol-3-phosphate O-acyltransferase (EC 2.3.1.15), encoded by AT726_RS01410 and AT726_RS09755.
- 1-anteisoheptadecanoyl-sn-glycerol 3-phosphate (14-methyl-hexadecanoyl, anteiso-C17) + fa12coa,Anteiso-C17:0 CoA Anteisoheptadecanoyl-CoA → Coenzyme A + 1,2-dianteisoheptadecanoyl-sn-glycerol 3-phosphate (14-methyl-hexadecanoyl, anteiso-C17) in the cytosol. anteisoheptadecanoyl-1-acylglycerol-3-phosphate O-acyltransferase (EC 2.3.1.51), encoded by AT726_RS01770.
- CTP + proton + 1,2-dianteisoheptadecanoyl-sn-glycerol 3-phosphate (14-methyl-hexadecanoyl, anteiso-C17) → CDP-1,2-dianteisoheptadecanoylglycerol (14-methyl-hexadecanoyl, anteiso-C17) + Diphosphate in the cytosol. anteisoheptadecanoyl-phosphatidate cytidylyltransferase (EC 2.7.7.41), no gene assigned.
- CDP-1,2-dianteisoheptadecanoylglycerol (14-methyl-hexadecanoyl, anteiso-C17) + Glycerol 3-phosphate → CMP + proton + Phosphatidylglycerophosphate (14-methyl-hexadecanoyl, anteiso-C17) in the cytosol. anteisoheptadecanoyl-CDPdiacylglycerolsn-glycerol-3-phosphate 3-phosphatidyltransferase (EC 2.7.8.5), encoded by AT726_RS09660.
- Water + Phosphatidylglycerophosphate (14-methyl-hexadecanoyl, anteiso-C17) → Phosphatidylglycerol (14-methyl-hexadecanoyl, anteiso-C17) + hydrogenphosphate in the cytosol. anteisoheptadecanoyl-Phosphatidylglycerophosphate phosphohydrolase (EC 3.1.3.27), no gene assigned.
- CDP-1,2-dianteisoheptadecanoylglycerol (14-methyl-hexadecanoyl, anteiso-C17) + L-serine → CMP + proton + Phosphatidylserine (14-methyl-hexadecanoyl, anteiso-C17) in the cytosol. anteisoheptadecanoyl-CDPdiacylglycerol-serine O-phosphatidyltransferase (EC 2.7.8.8), no gene assigned.
- proton + Phosphatidylserine (14-methyl-hexadecanoyl, anteiso-C17) → Carbon dioxide + Phosphatidylethanolamine (14-methyl-hexadecanoyl, anteiso-C17) in the cytosol. anteisoheptadecanoyl-phosphatidylserine decarboxylase (EC 4.1.1.65), no gene assigned.
- Water + 1,2-dianteisoheptadecanoyl-sn-glycerol 3-phosphate (14-methyl-hexadecanoyl, anteiso-C17) → 1,2-Dianteisoheptadecanoyl-sn-glycerol + hydrogenphosphate in the cytosol. anteisoheptadecanoyl-phosphatidic acid phosphatase (EC 3.1.3.4), no gene assigned.
- 1,2-Dianteisoheptadecanoyl-sn-glycerol + UDPglucose ⇌ proton + Monoglucosyl-1,2 dianteisoheptadecanoylglycerol + UDP in the cytosol. anteisoheptadecanoyl-UDP-glucosyltransferase (monoglucosyl), encoded by AT726_RS09425 or AT726_RS07565.
- Monoglucosyl-1,2 dianteisoheptadecanoylglycerol + UDPglucose ⇌ Diglucosyl-1,2 dianteisoheptadecanoylglycerol + proton + UDP in the cytosol. anteisoheptadecanoyl-UDP-glucosyltransferase (diglucosyl), encoded by AT726_RS07565 or AT726_RS09425.
- 1,2-Dianteisoheptadecanoyl-sn-glycerol + ATP → ADP + proton + 1,2-dianteisoheptadecanoyl-sn-glycerol 3-phosphate (14-methyl-hexadecanoyl, anteiso-C17) in the cytosol. anteisoheptadecanoyl-Diacylglycerol kinase (EC 2.7.1.107), encoded by AT726_RS09790.
- Glycerol 3-phosphate + proton + fa1coa,Iso-C14:0 CoA Isotetradecanoyl-CoA → 1-isotetradecanoyl-sn-glycerol 3-phosphate (12-methyl-tridecanoyl, iso-C14) + Coenzyme A in the cytosol. isotetradecanoyl-glycerol-3-phosphate O-acyltransferase (EC 2.3.1.15), encoded by AT726_RS01410 and AT726_RS09755.
- 1-isotetradecanoyl-sn-glycerol 3-phosphate (12-methyl-tridecanoyl, iso-C14) + fa1coa,Iso-C14:0 CoA Isotetradecanoyl-CoA → Coenzyme A + proton + 1,2-diisotetradecanoyl-sn-glycerol 3-phosphate (12-methyl-tridecanoyl, iso-C14) in the cytosol. isotetradecanoyl-1-acylglycerol-3-phosphate O-acyltransferase (EC 2.3.1.51), encoded by AT726_RS01770.
- Glycerol 3-phosphate + proton + fa3coa,Iso-C15:0 CoA Isopentadecanoyl-CoA → 1-isopentadecanoyl-sn-glycerol 3-phosphate (13-methyl-tetradecanoyl, iso-C15) + Coenzyme A in the cytosol. isopentadecanoyl-glycerol-3-phosphate O-acyltransferase (EC 2.3.1.15), encoded by AT726_RS09755 and AT726_RS01410.
- 1-isopentadecanoyl-sn-glycerol 3-phosphate (13-methyl-tetradecanoyl, iso-C15) + fa3coa,Iso-C15:0 CoA Isopentadecanoyl-CoA → Coenzyme A + proton + 1,2-diisopentadecanoyl-sn-glycerol 3-phosphate (13-methyl-tetradecanoyl, iso-C15) in the cytosol. isopentadecanoyl-1-acylglycerol-3-phosphate O-acyltransferase (EC 2.3.1.51), encoded by AT726_RS01770.
- Glycerol 3-phosphate + proton + fa6coa,Iso-C16:0 CoA Isohexadecanoyl-CoA → 1-isohexadecanoyl-sn-glycerol 3-phosphate (14-methyl-pentadecanoyl, iso-C16) + Coenzyme A in the cytosol. isohexadecanoyl-glycerol-3-phosphate O-acyltransferase (EC 2.3.1.15), encoded by AT726_RS01410 and AT726_RS09755.
- 1-isohexadecanoyl-sn-glycerol 3-phosphate (14-methyl-pentadecanoyl, iso-C16) + fa6coa,Iso-C16:0 CoA Isohexadecanoyl-CoA → Coenzyme A + proton + 1,2-diisohexadecanoyl-sn-glycerol 3-phosphate (14-methyl-pentadecanoyl, iso-C16) in the cytosol. isohexadecanoyl-1-acylglycerol-3-phosphate O-acyltransferase (EC 2.3.1.51), encoded by AT726_RS01770.
- Glycerol 3-phosphate + fa11coa, Iso-C17:0 CoA Isoheptadecanoyl-CoA → 1-isoheptadecanoyl-sn-glycerol 3-phosphate (15-methyl-hexadecanoyl, iso-C17) + Coenzyme A in the cytosol. isoheptadecanoyl-glycerol-3-phosphate O-acyltransferase (EC 2.3.1.15), encoded by AT726_RS09755 and AT726_RS01410.
- 1-isoheptadecanoyl-sn-glycerol 3-phosphate (15-methyl-hexadecanoyl, iso-C17) + fa11coa, Iso-C17:0 CoA Isoheptadecanoyl-CoA → Coenzyme A + 1,2-diisoheptadecanoyl-sn-glycerol 3-phosphate (15-methyl-hexadecanoyl, iso-C17) in the cytosol. isoheptadecanoyl-1-acylglycerol-3-phosphate O-acyltransferase (EC 2.3.1.51), encoded by AT726_RS01770.
- CTP + proton + 1,2-diisoheptadecanoyl-sn-glycerol 3-phosphate (15-methyl-hexadecanoyl, iso-C17) → CDP-1,2-diisoheptadecanoylglycerol (15-methyl-hexadecanoyl, iso-C17) + Diphosphate in the cytosol. isoheptadecanoyl-phosphatidate cytidylyltransferase (EC 2.7.7.41), no gene assigned.
- CDP-1,2-diisoheptadecanoylglycerol (15-methyl-hexadecanoyl, iso-C17) + Glycerol 3-phosphate → CMP + proton + Phosphatidylglycerophosphate (15-methyl-hexadecanoyl, iso-C17) in the cytosol. isoheptadecanoyl-CDPdiacylglycerolsn-glycerol-3-phosphate 3-phosphatidyltransferase (EC 2.7.8.5), encoded by AT726_RS09660.
- Water + Phosphatidylglycerophosphate (15-methyl-hexadecanoyl, iso-C17) → Phosphatidylglycerol (15-methyl-hexadecanoyl, iso-C17) + hydrogenphosphate in the cytosol. isoheptadecanoyl-Phosphatidylglycerophosphate phosphohydrolase (EC 3.1.3.27), no gene assigned.
- CDP-1,2-diisoheptadecanoylglycerol (15-methyl-hexadecanoyl, iso-C17) + L-serine → CMP + proton + Phosphatidylserine (15-methyl-hexadecanoyl, iso-C17) in the cytosol. isoheptadecanoyl-CDPdiacylglycerol-serine O-phosphatidyltransferase (EC 2.7.8.8), no gene assigned.
- proton + Phosphatidylserine (15-methyl-hexadecanoyl, iso-C17) → Carbon dioxide + Phosphatidylethanolamine (15-methyl-hexadecanoyl, iso-C17) in the cytosol. isoheptadecanoyl-phosphatidylserine decarboxylase (EC 4.1.1.65), no gene assigned.
- Water + 1,2-diisoheptadecanoyl-sn-glycerol 3-phosphate (15-methyl-hexadecanoyl, iso-C17) → 1,2-Diisoheptadecanoyl-sn-glycerol + hydrogenphosphate in the cytosol. isoheptadecanoyl-phosphatidic acid phosphatase (EC 3.1.3.4), no gene assigned.
- 1,2-Diisoheptadecanoyl-sn-glycerol + ATP → ADP + proton + 1,2-diisoheptadecanoyl-sn-glycerol 3-phosphate (15-methyl-hexadecanoyl, iso-C17) in the cytosol. isoheptadecanoyl-Diacylglycerol kinase (EC 2.7.1.107), encoded by AT726_RS09790.
- CTP + Glycerol 3-phosphate + proton → CDPglycerol + Diphosphate in the cytosol. glycerol-3-phosphate cytidylyltransferase (EC 2.7.7.39), no gene assigned.
- Glycerol 3-phosphate + Nicotinamide adenine dinucleotide ⇌ Dihydroxyacetone phosphate + proton + Nicotinamide adenine dinucleotide - reduced in the cytosol. Glycerol-3-Phosphate Dehydrogenase (NAD) (EC 1.1.1.94), encoded by AT726_RS01650.
- Dihydroxyacetone phosphate + Water → glycerone + hydrogenphosphate in the cytosol. Alkaline Phosphatase (EC 3.1.3.1), encoded by AT726_RS01025.
- Glycerol 3-phosphate + Nicotinamide adenine dinucleotide phosphate → Dihydroxyacetone phosphate + proton + Nicotinamide adenine dinucleotide phosphate - reduced in the cytosol. glycerol-3-phosphate dehydrogenase (NADP) (EC 1.1.1.94), encoded by AT726_RS01650.
- CDP-1,2-didodecanoylglycerol + Glycerol 3-phosphate → CMP + proton + Phosphatidylglycerophosphate (didodecanoyl, n-C12:0) in the cytosol. Phosphatidylglycerol synthase (n-C12:0) (EC 2.7.8.5), encoded by AT726_RS09660.
- CDP-1,2-ditetradecanoylglycerol + Glycerol 3-phosphate → CMP + proton + Phosphatidylglycerophosphate (ditetradecanoyl, n-C14:0) in the cytosol. Phosphatidylglycerol synthase (n-C14:0) (EC 2.7.8.5), encoded by AT726_RS09660.
- CDP-1,2-ditetradec-7-enoylglycerol + Glycerol 3-phosphate → CMP + proton + Phosphatidylglycerophosphate (ditetradec-7-enoyl, n-C14:1) in the cytosol. Phosphatidylglycerol synthase (n-C14:1) (EC 2.7.8.5), encoded by AT726_RS09660.
- CDP-1,2-dihexadecanoylglycerol + Glycerol 3-phosphate → CMP + proton + Phosphatidylglycerophosphate (dihexadecanoyl, n-C16:0) in the cytosol. Phosphatidylglycerol synthase (n-C16:0) (EC 2.7.8.5), encoded by AT726_RS09660.
- CDP-1,2-dihexadec-9-enoylglycerol + Glycerol 3-phosphate → CMP + proton + Phosphatidylglycerophosphate (dihexadec-9-enoyl, n-C16:1) in the cytosol. Phosphatidylglycerol synthase (n-C16:1) (EC 2.7.8.5), encoded by AT726_RS09660.
- CDP-1,2-dioctadec-11-enoylglycerol + Glycerol 3-phosphate → CMP + proton + Phosphatidylglycerophosphate (dioctadec-11-enoyl, n-C18:1) in the cytosol. Phosphatidylglycerol synthase (n-C18:1) (EC 2.7.8.5), encoded by AT726_RS09660.
- CDP-1,2-dianteisopentadecanoylglycerol (12-methyl-tetradecanoyl, anteiso-C15) + Glycerol 3-phosphate → CMP + proton + Phosphatidylglycerophosphate (12-methyl-tetradecanoyl, anteiso-C15) in the cytosol. anteisopentadecanoyl-CDPdiacylglycerolsn-glycerol-3-phosphate 3-phosphatidyltransferase (EC 2.7.8.5), encoded by AT726_RS09660.
- CDP-1,2-diisotetradecanoylglycerol (12-methyl-tridecanoyl, iso-C14) + Glycerol 3-phosphate → CMP + proton + Phosphatidylglycerophosphate (12-methyltridecanoyl, iso-C14) in the cytosol. isotetradecanoyl-CDPdiacylglycerolsn-glycerol-3-phosphate 3-phosphatidyltransferase (EC 2.7.8.5), encoded by AT726_RS09660.
- CDP-1,2-diisopentadecanoylglycerol (13-methyl-tetradecanoyl, iso-C15) + Glycerol 3-phosphate → CMP + proton + Phosphatidylglycerophosphate (13-methyltetradecanoyl, iso-C15) in the cytosol. isopentadecanoyl-CDPdiacylglycerolsn-glycerol-3-phosphate 3-phosphatidyltransferase (EC 2.7.8.5), encoded by AT726_RS09660.
- CDP-1,2-diisohexadecanoylglycerol (14-methyl-pentadecanoyl, iso-C16) + Glycerol 3-phosphate → CMP + proton + Phosphatidylglycerophosphate (14-methylpentadecanoyl, iso-C16) in the cytosol. isohexadecanoyl-CDPdiacylglycerolsn-glycerol-3-phosphate 3-phosphatidyltransferase (EC 2.7.8.5), encoded by AT726_RS09660.
- CDP-1,2-dioctadecanoylglycerol + L-serine → CMP + proton + phosphatidylserine (dioctadecanoyl, n-C18:0) in the cytosol. Phosphatidylserine syntase (n-C18:0) (EC 2.7.8.8), no gene assigned.
- proton + phosphatidylserine (dioctadecanoyl, n-C18:0) → Carbon dioxide + phosphatidylethanolamine (dioctadecanoyl, n-C18:0) in the cytosol. Phosphatidylserine decarboxylase (n-C18:0) (EC 4.1.1.65), no gene assigned.
- 1,2-Dianteisopentadecanoyl-sn-glycerol + UDPglucose ⇌ proton + Monoglucosyl-1,2 dianteisopentadecanoylglycerol + UDP in the cytosol. anteisopentadecanoyl-UDP-glucosyltransferase (monoglucosyl), encoded by AT726_RS07565 or AT726_RS09425.
- Monoglucosyl-1,2 dianteisopentadecanoylglycerol + UDPglucose ⇌ Diglucosyl-1,2 dianteisopentadecanoylglycerol + proton + UDP in the cytosol. anteisopentadecanoyl-UDP-glucosyltransferase (diglucosyl), encoded by AT726_RS09425 or AT726_RS07565.
- Acetyl-CoA + Water + 2,3,4,5-Tetrahydrodipicolinate ⇌ N Acetyl L 2 amino 6 oxopimelate + Coenzyme A in the cytosol. apolipoprotein N acyl transferase (EC 2.3.1.-), encoded by AT726_RS08365.
- 1,2-Diacyl-sn-glycerol (didodecanoyl, n-C12:0) + ATP → ADP + proton + 1,2-didodecanoyl-sn-glycerol 3-phosphate in the cytosol. diacylglycerol kinase (n-C12:0) (EC 2.7.1.107), encoded by AT726_RS09790.
- 1,2-Diacyl-sn-glycerol (ditetradecanoyl, n-C14:0) + ATP → ADP + proton + 1,2-ditetradecanoyl-sn-glycerol 3-phosphate in the cytosol. diacylglycerol kinase (n-C14:0) (EC 2.7.1.107), encoded by AT726_RS09790.
- 1,2-Diacyl-sn-glycerol (ditetradec-7-enoyl, n-C14:1) + ATP → ADP + proton + 1,2-ditetradec-7-enoyl-sn-glycerol 3-phosphate in the cytosol. diacylglycerol kinase (n-C14:1) (EC 2.7.1.107), encoded by AT726_RS09790.
- 1,2-Diacyl-sn-glycerol (dihexadecanoyl, n-C16:0) + ATP → ADP + proton + 1,2-dihexadecanoyl-sn-glycerol 3-phosphate in the cytosol. diacylglycerol kinase (n-C16:0) (EC 2.7.1.107), encoded by AT726_RS09790.
- 1,2-Diacyl-sn-glycerol (dihexadec-9-enoyl, n-C16:1) + ATP → ADP + proton + 1,2-dihexadec-9-enoyl-sn-glycerol 3-phosphate in the cytosol. diacylglycerol kinase (n-C16:1) (EC 2.7.1.107), encoded by AT726_RS09790.
- 1,2-Diacyl-sn-glycerol (dioctadecanoyl, n-C18:0) + ATP → ADP + proton + 1,2-dioctadecanoyl-sn-glycerol 3-phosphate in the cytosol. diacylglycerol kinase (n-C18:0) (EC 2.7.1.107), encoded by AT726_RS09790.
- 1,2-Diacyl-sn-glycerol (dioctadec-11-enoyl, n-C18:1) + ATP → ADP + proton + 1,2-dioctadec-11-enoyl-sn-glycerol 3-phosphate in the cytosol. diacylglycerol kinase (n-C18:1) (EC 2.7.1.107), encoded by AT726_RS09790.
- sn-Glycero-3-phosphocholine + Water → Choline + Glycerol 3-phosphate + proton in the cytosol. Glycerophosphodiester Phosphodiesterase (Glycerophosphocholine) (EC 3.1.4.2, 3.1.4.46), encoded by AT726_RS03890 or AT726_RS11250.
- 1,2-Dianteisopentadecanoyl-sn-glycerol + ATP → ADP + proton + 1,2-dianteisopentadecanoyl-sn-glycerol 3-phosphate (12-methyl-tetradecanoyl, anteiso-C15) in the cytosol. anteisopentadecanoyl-Diacylglycerol kinase (EC 2.7.1.107), encoded by AT726_RS09790.
- 1,2-Diisohexadecanoyl-sn-glycerol + ATP → ADP + proton + 1,2-diisohexadecanoyl-sn-glycerol 3-phosphate (14-methyl-pentadecanoyl, iso-C16) in the cytosol. isohexadecanoyl-Diacylglycerol kinase (EC 2.7.1.107), encoded by AT726_RS09790.
- 1,2-Diisopentadecanoyl-sn-glycerol + ATP → ADP + proton + 1,2-diisopentadecanoyl-sn-glycerol 3-phosphate (13-methyl-tetradecanoyl, iso-C15) in the cytosol. isopentadecanoyl-Diacylglycerol kinase (EC 2.7.1.107), encoded by AT726_RS09790.
- 1,2-Diisotetradecanoyl-sn-glycerol + ATP → ADP + proton + 1,2-diisotetradecanoyl-sn-glycerol 3-phosphate (12-methyl-tridecanoyl, iso-C14) in the cytosol. isotetradecanoyl-Diacylglycerol kinase (EC 2.7.1.107), encoded by AT726_RS09790.
- 1-Acyl-sn-glycero-3-phosphoethanolamine (n-C12:0) + Water → laurate + sn-Glycero-3-phosphoethanolamine + proton in the cytosol. Lysophospholipase L1 (2-acylglycerophosphoethanolamine, n-C12:0) (EC 3.1.1.5), encoded by AT726_RS00835.
- sn-Glycero-3-phosphoethanolamine + Water → Ethanolamine + Glycerol 3-phosphate + proton in the cytosol. Glycerophosphodiester phosphodiesterase (Glycerophosphoethanolamine) (EC 3.1.4.46), encoded by AT726_RS03890 or AT726_RS11250.
- 1-Acyl-sn-glycero-3-phosphoethanolamine (n-C14:0) + Water → sn-Glycero-3-phosphoethanolamine + proton + tetradecanoate (n-C14:0) in the cytosol. Lysophospholipase L1 (2-acylglycerophosphoethanolamine, n-C14:0) (EC 3.1.1.5), encoded by AT726_RS00835.
- 1-Acyl-sn-glycero-3-phosphoethanolamine (n-C14:1) + Water → sn-Glycero-3-phosphoethanolamine + proton + tetradecenoate (n-C14:1) in the cytosol. Lysophospholipase L1 (2-acylglycerophosphoethanolamine, n-C14:1) (EC 3.1.1.5), encoded by AT726_RS00835.
- 1-Acyl-sn-glycero-3-phosphoethanolamine (n-C16:0) + Water → sn-Glycero-3-phosphoethanolamine + proton + Hexadecanoate (n-C16:0) in the cytosol. Lysophospholipase L1 (2-acylglycerophosphoethanolamine, n-C16:0) (EC 3.1.1.5), encoded by AT726_RS00835.
- 1-Acyl-sn-glycero-3-phosphoethanolamine (n-C16:1) + Water → sn-Glycero-3-phosphoethanolamine + proton + Hexadecenoate (n-C16:1) in the cytosol. Lysophospholipase L1 (2-acylglycerophosphoethanolamine, n-C16:1) (EC 3.1.1.5), encoded by AT726_RS00835.
- 1-Acyl-sn-glycero-3-phosphoethanolamine (n-C18:0) + Water → sn-Glycero-3-phosphoethanolamine + proton + octadecanoate (n-C18:0) in the cytosol. Lysophospholipase L1 (2-acylglycerophosphoethanolamine, n-C18:0) (EC 3.1.1.5), encoded by AT726_RS00835.
- 1-Acyl-sn-glycero-3-phosphoethanolamine (n-C18:1) + Water → sn-Glycero-3-phosphoethanolamine + proton + octadecenoate (n-C18:1) in the cytosol. Lysophospholipase L1 (2-acylglycerophosphoethanolamine, n-C18:1) (EC 3.1.1.5), encoded by AT726_RS00835.
- 1-Acyl-sn-glycero-3-phosphoglycerol (n-C12:0) + Water → laurate + Glycerophosphoglycerol + proton in the cytosol. Lysophospholipase L1 (2-acylglycerophosphoglycerol, n-C12:0) (EC 3.1.1.5), encoded by AT726_RS00835.
- Glycerophosphoglycerol + Water → Glycerol 3-phosphate + Glycerol + proton in the cytosol. Glycerophosphodiester phosphodiesterase (Glycerophosphoglycerol) (EC 3.1.4.46), encoded by AT726_RS03890 or AT726_RS11250.
- 1-Acyl-sn-glycero-3-phosphoglycerol (n-C14:0) + Water → Glycerophosphoglycerol + proton + tetradecanoate (n-C14:0) in the cytosol. Lysophospholipase L1 (2-acylglycerophosphoglycerol, n-C14:0) (EC 3.1.1.5), encoded by AT726_RS00835.
- 1-Acyl-sn-glycero-3-phosphoglycerol (n-C14:1) + Water → Glycerophosphoglycerol + proton + tetradecenoate (n-C14:1) in the cytosol. Lysophospholipase L1 (2-acylglycerophosphoglycerol, n-C14:1) (EC 3.1.1.5), encoded by AT726_RS00835.
- 1-Acyl-sn-glycero-3-phosphoglycerol (n-C16:0) + Water → Glycerophosphoglycerol + proton + Hexadecanoate (n-C16:0) in the cytosol. Lysophospholipase L1 (2-acylglycerophosphoglycerol, n-C16:0) (EC 3.1.1.5), encoded by AT726_RS00835.
- 1-Acyl-sn-glycero-3-phosphoglycerol (n-C16:1) + Water → Glycerophosphoglycerol + proton + Hexadecenoate (n-C16:1) in the cytosol. Lysophospholipase L1 (2-acylglycerophosphoglycerol, n-C16:1) (EC 3.1.1.5), encoded by AT726_RS00835.
- 1-Acyl-sn-glycero-3-phosphoglycerol (n-C18:0) + Water → Glycerophosphoglycerol + proton + octadecanoate (n-C18:0) in the cytosol. Lysophospholipase L1 (2-acylglycerophosphoglycerol, n-C18:0) (EC 3.1.1.5), encoded by AT726_RS00835.
- 1-Acyl-sn-glycero-3-phosphoglycerol (n-C18:1) + Water → Glycerophosphoglycerol + proton + octadecenoate (n-C18:1) in the cytosol. Lysophospholipase L1 (2-acylglycerophosphoglycerol, n-C18:1) (EC 3.1.1.5), encoded by AT726_RS00835.
- 2-dodecanoyl-sn-glycerol 3-phosphate + Water → laurate + Glycerol 3-phosphate + 2 proton in the cytosol. Lysophospholipase L2 (2-acylglycerophosphotidate, n-C12:0) (EC 3.1.1.5), encoded by AT726_RS00835.
- 2-tetradecanoyl-sn-glycerol 3-phosphate + Water → Glycerol 3-phosphate + 2 proton + tetradecanoate (n-C14:0) in the cytosol. Lysophospholipase L2 (2-acylglycerophosphotidate, n-C14:0) (EC 3.1.1.5), encoded by AT726_RS00835.
- 2-tetradec-7-enoyl-sn-glycerol 3-phosphate + Water → Glycerol 3-phosphate + 2 proton + tetradecenoate (n-C14:1) in the cytosol. Lysophospholipase L2 (2-acylglycerophosphotidate, n-C14:1) (EC 3.1.1.5), encoded by AT726_RS00835.
- 2-hexadecanoyl-sn-glycerol 3-phosphate + Water → Glycerol 3-phosphate + 2 proton + Hexadecanoate (n-C16:0) in the cytosol. Lysophospholipase L2 (2-acylglycerophosphotidate, n-C16:0) (EC 3.1.1.5), encoded by AT726_RS00835.
- 2-hexadec-9-enoyl-sn-glycerol 3-phosphate + Water → Glycerol 3-phosphate + 2 proton + Hexadecenoate (n-C16:1) in the cytosol. Lysophospholipase L2 (2-acylglycerophosphotidate, n-C16:1) (EC 3.1.1.5), encoded by AT726_RS00835.
- 2-octadecanoyl-sn-glycerol 3-phosphate + Water → Glycerol 3-phosphate + 2 proton + octadecanoate (n-C18:0) in the cytosol. Lysophospholipase L2 (2-acylglycerophosphotidate, n-C18:0) (EC 3.1.1.5), encoded by AT726_RS00835.
- 2-octadec-11-enoyl-sn-glycerol 3-phosphate + Water → Glycerol 3-phosphate + 2 proton + octadecenoate (n-C18:1) in the cytosol. Lysophospholipase L2 (2-acylglycerophosphotidate, n-C18:1) (EC 3.1.1.5), encoded by AT726_RS00835.
- 2-Acyl-sn-glycero-3-phosphoethanolamine (n-C12:0) + Water → laurate + sn-Glycero-3-phosphoethanolamine + proton in the cytosol. Lysophospholipase L2 (2-acylglycerophosphoethanolamine, n-C12:0) (EC 3.1.1.5), encoded by AT726_RS00835.
- 2-Acyl-sn-glycero-3-phosphoethanolamine (n-C14:0) + Water → sn-Glycero-3-phosphoethanolamine + proton + tetradecanoate (n-C14:0) in the cytosol. Lysophospholipase L2 (2-acylglycerophosphoethanolamine, n-C14:0) (EC 3.1.1.5), encoded by AT726_RS00835.
- 2-Acyl-sn-glycero-3-phosphoethanolamine (n-C14:1) + Water → sn-Glycero-3-phosphoethanolamine + proton + tetradecenoate (n-C14:1) in the cytosol. Lysophospholipase L2 (2-acylglycerophosphoethanolamine, n-C14:1) (EC 3.1.1.5), encoded by AT726_RS00835.
- 2-Acyl-sn-glycero-3-phosphoethanolamine (n-C16:0) + Water → sn-Glycero-3-phosphoethanolamine + proton + Hexadecanoate (n-C16:0) in the cytosol. Lysophospholipase L2 (2-acylglycerophosphoethanolamine, n-C16:0) (EC 3.1.1.5), encoded by AT726_RS00835.
- 2-Acyl-sn-glycero-3-phosphoethanolamine (n-C16:1) + Water → sn-Glycero-3-phosphoethanolamine + proton + Hexadecenoate (n-C16:1) in the cytosol. Lysophospholipase L2 (2-acylglycerophosphoethanolamine, n-C16:1) (EC 3.1.1.5), encoded by AT726_RS00835.
- 2-Acyl-sn-glycero-3-phosphoethanolamine (n-C18:0) + Water → sn-Glycero-3-phosphoethanolamine + proton + octadecanoate (n-C18:0) in the cytosol. Lysophospholipase L2 (2-acylglycerophosphoethanolamine, n-C18:0) (EC 3.1.1.5), encoded by AT726_RS00835.
- 2-Acyl-sn-glycero-3-phosphoethanolamine (n-C18:1) + Water → sn-Glycero-3-phosphoethanolamine + proton + octadecenoate (n-C18:1) in the cytosol. Lysophospholipase L2 (2-acylglycerophosphoethanolamine, n-C18:1) (EC 3.1.1.5), encoded by AT726_RS00835.
- 2-Acyl-sn-glycero-3-phosphoglycerol (n-C12:0) + Water → laurate + Glycerophosphoglycerol + proton in the cytosol. Lysophospholipase L2 (2-acylglycerophosphoglycerol, n-C12:0) (EC 3.1.1.5), encoded by AT726_RS00835.
- 2-Acyl-sn-glycero-3-phosphoglycerol (n-C14:0) + Water → Glycerophosphoglycerol + proton + tetradecanoate (n-C14:0) in the cytosol. Lysophospholipase L2 (2-acylglycerophosphoglycerol, n-C14:0) (EC 3.1.1.5), encoded by AT726_RS00835.
- 2-Acyl-sn-glycero-3-phosphoglycerol (n-C14:1) + Water → Glycerophosphoglycerol + proton + tetradecenoate (n-C14:1) in the cytosol. Lysophospholipase L2 (2-acylglycerophosphoglycerol, n-C14:1) (EC 3.1.1.5), encoded by AT726_RS00835.
- 2-Acyl-sn-glycero-3-phosphoglycerol (n-C16:0) + Water → Glycerophosphoglycerol + proton + Hexadecanoate (n-C16:0) in the cytosol. Lysophospholipase L2 (2-acylglycerophosphoglycerol, n-C16:0) (EC 3.1.1.5), encoded by AT726_RS00835.
- 2-Acyl-sn-glycero-3-phosphoglycerol (n-C16:1) + Water → Glycerophosphoglycerol + proton + Hexadecenoate (n-C16:1) in the cytosol. Lysophospholipase L2 (2-acylglycerophosphoglycerol, n-C16:1) (EC 3.1.1.5), encoded by AT726_RS00835.
- 2-Acyl-sn-glycero-3-phosphoglycerol (n-C18:0) + Water → Glycerophosphoglycerol + proton + octadecanoate (n-C18:0) in the cytosol. Lysophospholipase L2 (2-acylglycerophosphoglycerol, n-C18:0) (EC 3.1.1.5), encoded by AT726_RS00835.
- 2-Acyl-sn-glycero-3-phosphoglycerol (n-C18:1) + Water → Glycerophosphoglycerol + proton + octadecenoate (n-C18:1) in the cytosol. Lysophospholipase L2 (2-acylglycerophosphoglycerol, n-C18:1) (EC 3.1.1.5), encoded by AT726_RS00835.

Genes: AT726_RS07360, AT726_RS01770, AT726_RS09425, AT726_RS07565, AT726_RS01025, AT726_RS08365, AT726_RS03695, AT726_RS11930, AT726_RS04510, AT726_RS12000, AT726_RS09790, AT726_RS09755, AT726_RS01410, AT726_RS01650, AT726_RS09090, AT726_RS03890, AT726_RS11250, AT726_RS00835, AT726_RS09660

Subsystem: Glycerophospholipid metabolism